Butanoate metabolism in Escherichia coli KTE79
Subsystem of AGORA2 Escherichia coli KTE79, a genome-scale metabolic model of Escherichia coli KTE79, version 2.01. It holds 8 reactions and 9 genes.

- (S)-3-hydroxybutanoyl-CoA(4-) ⇌ (R)-3-hydroxybutanoyl-CoA(4-) in the cytosol. (S)-3-Hydroxybutanoyl-coa[c] 3-epimerase (EC 5.1.2.3), encoded by (A1UU_RS01175 or A1UU_RS15540) or (A1UU_RS15540 or A1UU_RS01175). MetaNetX MNXR6494.
- Acetoacetyl-CoA + Acetate ⇌ Acetoacetate + Acetyl-CoA in the cytosol. Acetyl-CoA:acetoacetyl-CoA transferase, reversible (EC 2.8.3.8), encoded by (A1UU_RS01770 or A1UU_RS04465) and (A1UU_RS01775 or A1UU_RS04465). MetaNetX MNXR340.
- Acetate + Butanoyl-CoA ⇌ Acetyl-CoA + Butyrate in the cytosol. Acetyl-CoA:butyrate-CoA transferase, reversible (EC 2.8.3.8), encoded by (A1UU_RS04465 or A1UU_RS01770) and (A1UU_RS01775 or A1UU_RS04465). MetaNetX MNXR980.
- FAD + glutaryl-CoA(5-) + H+ → crotonoyl-CoA(4-) + CO2 + FADH2 in the cytosol. glutaryl-CoA dehydrogenase (EC 1.3.8.6), no gene assigned. MetaNetX MNXR83034.
- crotonoyl-CoA(4-) + H+ + NADH ⇌ Butanoyl-CoA + NAD+ in the cytosol. acyl-CoA dehydrogenase (butanoyl-CoA) (EC 1.3.8.1), encoded by A1UU_RS11475. MetaNetX MNXR410.
- D-Malate + NAD+ → CO2 + NADH + Pyruvate in the cytosol. malate decarboxylating oxidoreductase (decarboxylating) (EC 1.1.1.83), encoded by A1UU_RS03950 and A1UU_RS03950. MetaNetX MNXR3382.
- H2O + NAD+ + Succinic semialdehyde ⇌ 2 H+ + NADH + Succinate in the cytosol. succinate-semialdehyde dehydrogenase (NAD), reversible (EC 1.2.1.16, 1.2.1.24), encoded by A1UU_RS05170. MetaNetX MNXR4909.
- H2O + NADP+ + Succinic semialdehyde ⇌ 2 H+ + NADPH + Succinate in the cytosol. succinate-semialdehyde dehydrogenase (NADP), reversible (EC 1.2.1.16), encoded by A1UU_RS21855. MetaNetX MNXR4910.

Genes: A1UU_RS01175, A1UU_RS15540, A1UU_RS01770, A1UU_RS04465, A1UU_RS01775, A1UU_RS11475, A1UU_RS03950, A1UU_RS05170, A1UU_RS21855